One subsystem of 2015_12_10_model (marichards/methanococcus), a genome-scale metabolic model of an organism or community that the file does not name: 9 reactions and 7 genes.

- H2O + 2 NADP + 4--1-D-Ribitylamino-5-aminouracil + p-hydroxyphenylpyruvate <=> 2 H+ + 2 NADPH + NH3 + Oxalate + 7,8-didemethyl-8-hydroxy-5-deazariboflavin in the cytosol. 7,8-didemethyl-8-hydroxy-5-deazariboflavin synthetase, encoded by mmp0876 and mmp0056.
- 7,8-didemethyl-8-hydroxy-5-deazariboflavin + lactyl-(2)-diphospho-(5')-guanosine <=> GMP + Coenzyme_F420-0[c0] in the cytosol. LPPG:Fo 2-phospho-L-lactate transferase, encoded by mmp0404.
- GTP + L-Glutamate + Coenzyme_F420-0[c0] <=> H+ + Phosphate + GDP + Coenzyme_F420-1[c0] in the cytosol. gamma-F420-0:gamma-L-glutamate ligase, encoded by mmp0937.
- GTP + L-Glutamate + Coenzyme_F420-1[c0] <=> H+ + Phosphate + Coenzyme F420 + GDP in the cytosol. gamma-F420-1:gamma-L-glutamate ligase, encoded by mmp0937.
- GTP + L-Glutamate + Coenzyme F420 <=> H+ + Phosphate + GDP + Coenzyme_F420-3[c0] in the cytosol. gamma-F420-2:gamma-L-glutamate ligase, encoded by mmp0170.
- H2O + NAD + L-Lactaldehyde <=> 2 H+ + NADH + L-Lactate in the cytosol. (S)-lactaldehyde:NAD+ oxidoreductase (EC 1.2.1.21, 1.2.1.22), encoded by mmp1487. KEGG R01446.
- GTP + L-Lactate <=> H+ + GDP + 2-phospho-L-lactate in the cytosol. 2-phospho-L-lactate synthase, no gene assigned.
- H+ + GTP + 2-phospho-L-lactate <=> PPi + lactyl-(2)-diphospho-(5')-guanosine in the cytosol. LPPG synthetase, encoded by mmp0117.
- NADH + Hydroxypyruvaldehyde phosphate <=> NAD + Glyceraldehyde3-phosphate in the cytosol. Hydroxypyruvaldehyde phosphate reductase, no gene assigned.

Genes: mmp0876, mmp0056, mmp1487, mmp0117, mmp0404, mmp0937, mmp0170

Subsystem: Coenzyme F420 Biosynthesis